One subsystem of AGORA2 Escherichia coli 99 0816, a genome-scale metabolic model of Escherichia coli 99 0816, version 2.01: 4 reactions and 2 genes.

- Coniferaldehyde + H2O + NADP+ <=> Ferulate + 2 H+ + NADPH in the cytosol. Coniferyl aldehyde:NADP oxidoreductase, encoded by WP_001299679.1 or BC70_RS16515.
- Coniferaldehyde + H2O + NAD+ <=> Ferulate + 2 H+ + NADH in the cytosol. Coniferyl aldehyde:NAD oxidoreductase, encoded by BC70_RS16515 or WP_001299679.1.
- H2O + NADP+ + Sinapaldehyde <=> 2 H+ + NADPH + Sinapate in the cytosol. sinapoyl aldehyde:NADP oxidoreductase, encoded by BC70_RS16515 or WP_001299679.1.
- H2O + NAD+ + Sinapaldehyde <=> 2 H+ + NADH + Sinapate in the cytosol. sinapoyl aldehyde:NAD oxidoreductase, encoded by WP_001299679.1 or BC70_RS16515.

Genes: WP_001299679.1, BC70_RS16515

Subsystem: Phenylpropanoid biosynthesis